pair9_20-370GAP (csiro/PLUM): ATP-driven transport
Organism: Pseudomonas aeruginosa PAO1
6 reactions and 22 genes.
The model file names no subsystems; reactions are grouped by the subsystem or pathway that their identifiers have in BiGG, VMH, KEGG or MetaCyc, so a group may be only a fragment of its pathway.

1. L-arginine transport via ABC system (ARGabc), EC 3.6.3.21
   L-Arginine [extracellular] + ATP [cytosol] + H2O [cytosol] -> ADP [cytosol] + L-Arginine [cytosol] + H+ [cytosol] + Phosphate [cytosol]
   Genes: (aotJ and aotM and aotP and aotQ) or (PA1256 and PA1257 and PA1258 and PA1260) or (PA5152 and PA5153 and PA5154 and PA5155)

2. L-asparagine transport via ABC system (ASNabc)
   L-Asparagine [extracellular] + ATP [cytosol] + H2O [cytosol] -> ADP [cytosol] + L-Asparagine [cytosol] + H+ [cytosol] + Phosphate [cytosol]
   Genes: PA3858

3. L-lysine transport via ABC system (LYSabc), EC 3.6.3.21
   ATP [cytosol] + H2O [cytosol] + L-Lysine [extracellular] -> ADP [cytosol] + H+ [cytosol] + L-Lysine [cytosol] + Phosphate [cytosol]
   Genes: (PA1256 and PA1257 and PA1258 and PA1260) or ((PA1256 or PA5074) and PA1260 and PA1257 and PA1258)

4. nitrate transport via ABC system (NO3abc)
   ATP [cytosol] + H2O [cytosol] + Nitrate [extracellular] -> ADP [cytosol] + H+ [cytosol] + Nitrate [cytosol] + Phosphate [cytosol]
   Genes: PA2328 and PA2327 and PA2329

5. L-Serine transport via ABC system (SERabc)
   ATP [cytosol] + H2O [cytosol] + L-Serine [extracellular] -> ADP [cytosol] + H+ [cytosol] + Phosphate [cytosol] + L-Serine [cytosol]

6. L-threonine transport via ABC system (THRabc)
   ATP [cytosol] + H2O [cytosol] + L-Threonine [extracellular] -> ADP [cytosol] + H+ [cytosol] + Phosphate [cytosol] + L-Threonine [cytosol]
   Genes: braC and braD and braE and braF and braG